EMBL GEMs Acetomicrobium hydrogeniformans ATCC BAA 1850: Energy Metabolism
Organism: Acetomicrobium hydrogeniformans ATCC BAA 1850
8 reactions and 9 genes.
The model file names no subsystems; reactions are grouped by the subsystem or pathway that their identifiers have in BiGG, VMH, KEGG or MetaCyc, so a group may be only a fragment of its pathway.

- 2 Fe3+ [extracellular space] + Ubiquinol [cytosol] -> 2 Fe2+ [extracellular space] + 2 H+ [extracellular space] + Ubiquinone [cytosol]. Quinon:iron(III) oxidoreductase, no gene assigned.
- 2 Flavodoxin reduced + H+ + NADH + 2 NADP+ <-> 2 Flavodoxin semi oxidized + NAD+ + 2 NADPH in the cytosol. Flavodoxin : nadp reductase, encoded by WP_009200279.1 and WP_009200480.1.
- 3 H+ [cytosol] + NADH [cytosol] + Ubiquinone [cytosol] -> NAD+ [cytosol] + 2 H+ [extracellular space] + Ubiquinol [cytosol]. NADH dehydrogenase, encoded by WP_009200482.1 or WP_040347739.1.
- H+ + NADH + 2 NADP+ + Ferredoxin (reduced form 4:2) -> NAD+ + 2 NADPH + Ferredoxin (oxidized form 4:2) in the cytosol. Ferredoxin : nadp reductase, encoded by WP_009200279.1 and WP_009200480.1.
- 2 H2 + NADP+ + Ferredoxin (oxidized form 4:2) <-> 3 H+ + NADPH + Ferredoxin (reduced form 4:2) in the cytosol. Ferredoxin NADPH linked hydrogenase, no gene assigned.
- FADH2 + 2 NAD+ + Ferredoxin (reduced form 4:2) <-> FAD + 2 NADH + Ferredoxin (oxidized form 4:2) in the cytosol. NAD:FAD oxidoreductase, encoded by WP_009202095.1 and WP_009202096.1.
- NADH + 2 Rubredoxin oxidized -> H+ + NAD+ + 2 Rubredoxin reduced in the cytosol. Rubredoxin oxidoreductase, encoded by WP_009200853.1 and WP_009201550.1.
- 4 H+ + O2 + 4 Rubredoxin reduced -> 2 H2O + 4 Rubredoxin oxidized in the cytosol. Rubredoxin oxygen reductase, encoded by WP_009201550.1 and WP_040348768.1.

Genes: WP_009200279.1, WP_009200480.1, WP_009202095.1, WP_009202096.1, WP_009200482.1, WP_040347739.1, WP_009200853.1, WP_009201550.1, WP_040348768.1